Tyrosine metabolism in Pseudomonas putida KT2440
Subsystem of lb-wt_stationary_phaseContext_Model (extrevaro/e-merlin), a genome-scale metabolic model of Pseudomonas putida KT2440. It holds 5 reactions and 5 genes.
The model file names no subsystems; reactions are grouped by the subsystem or pathway that their identifiers have in BiGG, VMH, KEGG or MetaCyc, so a group may be only a fragment of its pathway.

1. 4 Hydroxyphenylpyruvateoxygen oxidoreductase (34HPPOR), EC 1.13.11.27
   3-(4-Hydroxyphenyl)pyruvate + O2 → CO2 + Homogentisate C8H7O4  (cytosol)
   Genes: PP_3433

2. Homogentisateoxygen 1 2 oxidoreductase  decyclizing (HGNTOR), EC 1.13.11.5
   Homogentisate C8H7O4 + O2 → 4 Maleylacetoacetate C8H6O6 + H+  (cytosol)
   Genes: PP_4621

3. Maleylacetoacetate isomerase (MACACI), EC 5.2.1.2
   4 Maleylacetoacetate C8H6O6 → 4 Fumarylacetoacetate C8H6O6  (cytosol)
   Genes: PP_4619

4. Fumarylacetoacetase (FUMAC), EC 3.7.1.2
   4 Fumarylacetoacetate C8H6O6 + H2O → Acetoacetate + Fumarate + H+  (cytosol)
   Genes: PP_4620

5. 3-Hydroxy-L-tyrosine carboxy-lyase (3HLYTCL), EC 4.1.1.28
   3,4-Dihydroxy-L-phenylalanine + H+ → CO2 + Dopamine  (cytosol)
   Genes: PP_2552